One subsystem of Path2Models BMID000000142029, a genome-scale metabolic model of Shewanella baltica (strain OS678): 31 reactions and 59 genes.
The model assigns no subsystems; reactions are grouped by the KEGG pathway of their KEGG reaction, so a group may be only a fragment of its pathway. Arrows are two-way because the pipeline did not curate directions.

reaction | equation | compartment | EC | gene rule | PMID
5-phosphoribosylamine:diphosphate phospho-alpha-D-ribosyltransferase (glutamate-amidating) | H2O + L-glutamine zwitterion + 5-phosphoribosyl diphosphate <-> diphosphate(3-) + 5-phosphonato-D-ribosylaminium(1-) + L-glutamate | intracellular | 2.4.2.14 | purF or MetaCyc_GJDB_2921_MONOMER | -
hydrogen-carbonate:L-glutamine amido-ligase (ADP-forming, carbamate-phosphorylating) | H2O + 2 ATP + L-glutamine zwitterion + bicarbonate <-> 2 H(+) + carbamoyl phosphate(2-) + 2 ADP + L-glutamate + phosphate | intracellular | 6.3.5.5 | carB or carA or MetaCyc_GJDB_897_MONOMER or MetaCyc_GJDB_3079_MONOMER or MetaCyc_GJDB_3660_MONOMER or MetaCyc_GJDB_3661_MONOMER | -
carbamoyl-phosphate:L-aspartate carbamoyltransferase | H(+) + N-carbamoyl-L-aspartate(2-) + phosphate <-> carbamoyl phosphate(2-) + L-aspartate(1-) | intracellular | 2.1.3.2 | SBAL678_RS29680 or MetaCyc_GJDB_1303_MONOMER | -
IMP:L-aspartate ligase (GDP-forming) | H(+) + IMP(2-) + L-aspartate(1-) + GTP <-> 2 H(+) + GDP(2-) + N(6)-(1,2-dicarboxylatoethyl)-AMP(4-) + phosphate | intracellular | 6.3.4.4 | SBAL678_RS27120 or SBAL678_RS40225 or MetaCyc_GJDB_777_MONOMER or MetaCyc_GJDB_3444_MONOMER | -
N6-(1,2-dicarboxyethyl)AMP AMP-lyase (fumarate-forming) | AMP + fumarate(2-) <-> N(6)-(1,2-dicarboxylatoethyl)-AMP(4-) | intracellular | 4.3.2.2 | purB or MetaCyc_GJDB_2657_MONOMER | -
L-aspartate:L-glutamine amido-ligase (AMP-forming) | H2O + ATP + L-glutamine zwitterion + L-aspartate(1-) <-> H(+) + diphosphate(3-) + AMP + L-asparagine zwitterion + L-glutamate | intracellular | 6.3.5.4 | asnB or ansB or ansA or SBAL678_RS29760 or gltB or MetaCyc_GJDB_1848_MONOMER | -
L-Asparagine amidohydrolase | NH4(+) + L-aspartate(1-) <-> L-asparagine zwitterion + H2O | intracellular | 3.5.1.1, 3.5.1.38, 3.5.5.4 | ansB or ansA or asnB or MetaCyc_GJDB_686_MONOMER | -
L-aspartate:ammonia ligase (AMP-forming) | H(+) + diphosphate(3-) + AMP + L-asparagine zwitterion <-> NH4(+) + ATP + L-aspartate(1-) | intracellular | 6.3.1.1, 6.3.5.4 | ansB or asnB or ansA or MetaCyc_GJDB_1848_MONOMER | -
L-Aspartic acid:oxygen oxidoreductase (deaminating) | H2O + dioxygen + L-aspartate(1-) <-> NH4(+) + hydrogen peroxide + oxaloacetate | intracellular | 1.4.3.15, 1.4.3.16, 1.4.3.2 | nadB | -
L-Aspartate ammonia-lyase | NH4(+) + fumarate(2-) <-> L-aspartate(1-) | intracellular | 3.5.1.38, 4.3.1.1 | aspA or MetaCyc_GJDB_685_MONOMER | -
L-Citrulline:L-aspartate ligase (AMP-forming) | H(+) + diphosphate(3-) + AMP + (N(omega)-L-arginino)succinate(1-) <-> L-citrulline zwitterion + ATP + L-aspartate(1-) | intracellular | 6.3.4.5 | SBAL678_RS44710 or MetaCyc_GJDB_4373_MONOMER | -
L-alanine:oxaloacetate aminotransferase | pyruvate + L-aspartate(1-) <-> L-alanine zwitterion + oxaloacetate | intracellular | 2.6.1.12 | SBAL678_RS34315 or ald or SBAL678_RS44290 | -
L-Alanine:glyoxylate aminotransferase | pyruvate + glycine <-> L-alanine zwitterion + glyoxylate | intracellular | 2.6.1.44 | SBAL678_RS44290 or SBAL678_RS34315 or ald | -
L-Alanine:2-oxoglutarate aminotransferase | pyruvate + L-glutamate <-> 2-oxoglutarate + L-alanine zwitterion | intracellular | 2.6.1.2 | SBAL678_RS34315 or ald or SBAL678_RS44290 | -
L-Glutamate:NADP+ oxidoreductase (transaminating) | H(+) + 2-oxoglutarate + L-glutamine zwitterion + NADPH <-> NADP(+) + 2 L-glutamate | intracellular | 1.4.1.13 | SBAL678_RS29760 or gltB or SBAL678_RS36130 or asnB or MetaCyc_GJDB_1319_MONOMER | -
L-glutamate:NAD+ oxidoreductase (transaminating) | H(+) + NADH(2-) + 2-oxoglutarate + L-glutamine zwitterion <-> NAD(+) + 2 L-glutamate | intracellular | 1.4.1.14 | SBAL678_RS29760 or gltB or SBAL678_RS36130 or asnB or MetaCyc_GJDB_1319_MONOMER | -
L-glutamate:NAD+ oxidoreductase (deaminating) | H2O + NAD(+) + L-glutamate <-> H(+) + NADH(2-) + NH4(+) + 2-oxoglutarate | intracellular | 1.4.1.2, 1.4.1.3, 1.4.1.4 | SBAL678_RS36130 or SBAL678_RS29760 or gltB or MetaCyc_GJDB_2617_MONOMER | -
L-Glutamate:NADP+ oxidoreductase (deaminating) | H2O + NADP(+) + L-glutamate <-> H(+) + NH4(+) + 2-oxoglutarate + NADPH | intracellular | 1.4.1.13, 1.4.1.2, 1.4.1.3, 1.4.1.4 | SBAL678_RS29760 or gltB or SBAL678_RS36130 or MetaCyc_GJDB_1319_MONOMER | -
L-Aspartate:2-oxoglutarate aminotransferase | oxaloacetate + L-glutamate <-> 2-oxoglutarate + L-aspartate(1-) | intracellular | 2.6.1.1 | MetaCyc_GJDB_2268_MONOMER or MetaCyc_GJDB_2460_MONOMER | -
4-aminobutanoate:2-oxoglutarate aminotransferase | 4-oxobutanoate + L-glutamate <-> 4-aminobutanoate + 2-oxoglutarate | intracellular | 2.6.1.19 | MetaCyc_GJDB_1269_MONOMER | -
L-glutamate 1-carboxy-lyase (4-aminobutanoate-forming) | H(+) + L-glutamate <-> CO(2) + 4-aminobutanoate | intracellular | 4.1.1.15, 4.1.1.19 | panP | -
Carbon-dioxide:ammonia ligase (ADP-forming,carbamate-phosphorylating) | 3 H(+) + carbamoyl phosphate(2-) + 2 ADP + phosphate <-> CO(2) + NH4(+) + H2O + 2 ATP | intracellular | 6.3.4.16 | MetaCyc_GJDB_897_MONOMER or MetaCyc_GJDB_3079_MONOMER or MetaCyc_GJDB_3660_MONOMER or MetaCyc_GJDB_3661_MONOMER | -
L-Alanine:NAD+ oxidoreductase (deaminating) | H2O + L-alanine zwitterion + NAD(+) <-> H(+) + NADH(2-) + NH4(+) + pyruvate | intracellular | 1.4.1.1 | ald or SBAL678_RS34315 or SBAL678_RS44290 or MetaCyc_GJDB_2386_MONOMER | -
Succinate-semialdehyde:NAD+ oxidoreductase | 2 H(+) + NADH(2-) + succinate(2-) <-> 4-oxobutanoate + H2O + NAD(+) | intracellular | 1.2.1.16, 1.2.1.24 | SBAL678_RS28560 or gabD | -
(S)-1-pyrroline-5-carboxylate:NAD+ oxidoreductase | 2 H2O + (S)-1-pyrroline-5-carboxylate + NAD(+) <-> H(+) + NADH(2-) + L-glutamate | intracellular | 1.5.1.-, 1.5.1.12 | putA | -
L-Glutamate:ammonia ligase (ADP-forming) | H(+) + L-glutamine zwitterion + ADP + phosphate <-> NH4(+) + ATP + L-glutamate | intracellular | 6.3.1.2 | glnA or SBAL678_RS29475 or SBAL678_RS34325 or glsB or MetaCyc_GJDB_335_MONOMER | -
L-Glutamine amidohydrolase | H2O + L-glutamine zwitterion <-> NH4(+) + L-glutamate | intracellular | 1.4.1.13, 1.4.7.1, 3.5.1.2, 3.5.1.38, 4.3.3.6, 6.3.5.4, 6.3.5.5 | glsB or glnA or SBAL678_RS29475 or SBAL678_RS34325 or MetaCyc_GJDB_897_MONOMER or MetaCyc_GJDB_1319_MONOMER or MetaCyc_GJDB_3079_MONOMER or MetaCyc_GJDB_3660_MONOMER or MetaCyc_GJDB_3661_MONOMER or MetaCyc_GJDB_3970_MONOMER or MetaCyc_GJDB_1320_MONOMER or MetaCyc_GJDB_1848_MONOMER or MetaCyc_GJDB_3293_MONOMER | -
(S)-1-pyrroline-5-carboxylate:NADP+ oxidoreductase | 2 H2O + (S)-1-pyrroline-5-carboxylate + NADP(+) <-> H(+) + NADPH + L-glutamate | intracellular | 1.5.1.12 | putA or MetaCyc_GJDB_966_MONOMER | -
L-glutamine:D-fructose-6-phosphate isomerase (deaminating) | L-glutamine zwitterion + beta-D-fructofuranose 6-phosphate(2-) <-> 2-ammonio-2-deoxy-D-glucopyranose 6-phosphate(1-) + L-glutamate | intracellular | 2.6.1.16 | nagB-II or glmS or cobB or MetaCyc_GJDB_4668_MONOMER or MetaCyc_GJDB_1241_MONOMER | -
Succinate-semialdehyde:NADP+ oxidoreductase | 2 H(+) + succinate(2-) + NADPH <-> 4-oxobutanoate + H2O + NADP(+) | intracellular | 1.2.1.16, 1.2.1.79 | SBAL678_RS28560 or gabD or MetaCyc_GJDB_1268_MONOMER | -
2-(Nomega-L-arginino)succinate arginine-lyase (fumarate-forming) | L-argininium(1+) + fumarate(2-) <-> (N(omega)-L-arginino)succinate(1-) | intracellular | 4.3.2.1 | argH or MetaCyc_GJDB_4372_MONOMER | -

Subsystem: Alanine, aspartate and glutamate metabolism